Carnitine shuttle (endoplasmic reticular) in Homo sapiens
Subsystem of blankName (saracardoso/Metabolic_Models), a genome-scale metabolic model of Homo sapiens. It holds 131 reactions and 7 genes.

reaction | equation | compartment | EC | gene rule | PMID
MAR02780 | CoA + O-acetylcarnitine → acetyl-CoA + L-carnitine | endoplasmic reticulum | 2.3.1.7 | CRAT | 14598172, 2351134, 6361812, 8132483 Closed in the default model.
MAR02783 | L-carnitine [cytosol] + malonyl-carnitin [endoplasmic reticulum] ⇌ L-carnitine [endoplasmic reticulum] + malonyl-carnitin [cytosol] | several | - | SLC25A20 or SLC25A29 | 14598172, 18406340, 6361812, 8132483, 1735445, 1988962, 2351134, 2355017, 7892212
MAR02785 | CoA + malonyl-carnitin ⇌ L-carnitine + malonyl-CoA | endoplasmic reticulum | 2.3.1.7 | CRAT | 1735445, 1988962, 2355017, 6361812, 7892212
MAR02787 | dodecanoylcarnitine [endoplasmic reticulum] + L-carnitine [cytosol] ⇌ dodecanoylcarnitine [cytosol] + L-carnitine [endoplasmic reticulum] | several | - | SLC22A5 | -
MAR02788 | CoA + dodecanoylcarnitine ⇌ lauroyl-CoA + L-carnitine | endoplasmic reticulum | 2.3.1.7 | CRAT | -
MAR02789 | L-carnitine [cytosol] + tridecanoylcarnitine [endoplasmic reticulum] ⇌ L-carnitine [endoplasmic reticulum] + tridecanoylcarnitine [cytosol] | several | - | SLC22A5 | -
MAR02790 | CoA + tridecanoylcarnitine ⇌ L-carnitine + tridecanoyl-CoA | endoplasmic reticulum | 2.3.1.7 | CRAT | -
MAR02791 | L-carnitine [cytosol] + tetradecanoylcarnitine [endoplasmic reticulum] ⇌ L-carnitine [endoplasmic reticulum] + tetradecanoylcarnitine [cytosol] | several | - | SLC22A5 | -
MAR02792 | CoA + tetradecanoylcarnitine ⇌ L-carnitine + myristoyl-CoA | endoplasmic reticulum | 2.3.1.7 | CRAT | -
MAR02793 | L-carnitine [cytosol] + tetradecenoylcarnitine(5) [endoplasmic reticulum] ⇌ L-carnitine [endoplasmic reticulum] + tetradecenoylcarnitine(5) [cytosol] | several | - | SLC22A5 | -
MAR02794 | (9E)-tetradecenoyl-CoA + L-carnitine ⇌ CoA + tetradecenoylcarnitine(5) | endoplasmic reticulum | 2.3.1.7 | CRAT | -
MAR02795 | L-carnitine [cytosol] + tetradecenoylcarnitine(7) [endoplasmic reticulum] ⇌ L-carnitine [endoplasmic reticulum] + tetradecenoylcarnitine(7) [cytosol] | several | - | SLC22A5 | -
MAR02796 | (7Z)-tetradecenoyl-CoA + L-carnitine ⇌ CoA + tetradecenoylcarnitine(7) | endoplasmic reticulum | 2.3.1.7 | CRAT | -
MAR02797 | L-carnitine [cytosol] + tetradecenoylcarnitine(9) [endoplasmic reticulum] ⇌ L-carnitine [endoplasmic reticulum] + tetradecenoylcarnitine(9) [cytosol] | several | - | SLC22A5 | -
MAR02798 | 5-tetradecenoyl-CoA + L-carnitine ⇌ CoA + tetradecenoylcarnitine(9) | endoplasmic reticulum | 2.3.1.7 | CRAT | -
MAR02799 | L-carnitine [cytosol] + pentadecanoylcarnitine [endoplasmic reticulum] ⇌ L-carnitine [endoplasmic reticulum] + pentadecanoylcarnitine [cytosol] | several | - | SLC22A5 | -
MAR02800 | CoA + pentadecanoylcarnitine ⇌ L-carnitine + pentadecanoyl-CoA | endoplasmic reticulum | 2.3.1.7 | CRAT | -
MAR02801 | L-carnitine [cytosol] + L-palmitoylcarnitine [endoplasmic reticulum] ⇌ L-carnitine [endoplasmic reticulum] + L-palmitoylcarnitine [cytosol] | several | - | SLC22A5 | 14598172, 18406340, 6361812, 8132483, 1735445, 1988962, 2351134, 2355017, 7892212, 9399886
MAR02803 | CoA + L-palmitoylcarnitine ⇌ L-carnitine + palmitoyl-CoA | endoplasmic reticulum | 2.3.1.7 | CRAT | 1735445, 1988962, 2355017, 6361812, 7892212, 7711730
MAR02805 | hexadecenoylcarnitine(9) [endoplasmic reticulum] + L-carnitine [cytosol] ⇌ hexadecenoylcarnitine(9) [cytosol] + L-carnitine [endoplasmic reticulum] | several | - | SLC22A5 | -
MAR02806 | 7-hexadecenoyl-CoA + L-carnitine ⇌ CoA + hexadecenoylcarnitine(9) | endoplasmic reticulum | 2.3.1.7 | CRAT | -
MAR02807 | L-carnitine [cytosol] + palmitoleoyl-carnitine [endoplasmic reticulum] ⇌ L-carnitine [endoplasmic reticulum] + palmitoleoyl-carnitine [cytosol] | several | - | SLC22A5 | 14598172, 18406340, 6361812, 8132483, 1735445, 1988962, 2351134, 2355017, 7892212
MAR02809 | CoA + palmitoleoyl-carnitine ⇌ L-carnitine + palmitoleoyl-CoA | endoplasmic reticulum | 2.3.1.7 | CRAT | 1735445, 1988962, 2355017, 6361812, 7892212
MAR02811 | heptadecanoylcarnitine [endoplasmic reticulum] + L-carnitine [cytosol] ⇌ heptadecanoylcarnitine [cytosol] + L-carnitine [endoplasmic reticulum] | several | - | SLC22A5 | -
MAR02812 | CoA + heptadecanoylcarnitine ⇌ heptadecanoyl-CoA + L-carnitine | endoplasmic reticulum | 2.3.1.7 | CRAT | -
MAR02813 | heptadecenoylcarnitine(7) [endoplasmic reticulum] + L-carnitine [cytosol] ⇌ heptadecenoylcarnitine(7) [cytosol] + L-carnitine [endoplasmic reticulum] | several | - | SLC22A5 | -
MAR02814 | (10Z)-heptadecenoyl-CoA + L-carnitine ⇌ CoA + heptadecenoylcarnitine(7) | endoplasmic reticulum | 2.3.1.7 | CRAT | -
MAR02815 | heptadecenoylcarnitine(8) [endoplasmic reticulum] + L-carnitine [cytosol] ⇌ heptadecenoylcarnitine(8) [cytosol] + L-carnitine [endoplasmic reticulum] | several | - | SLC22A5 | -
MAR02816 | 9-heptadecenoyl-CoA + L-carnitine ⇌ CoA + heptadecenoylcarnitine(8) | endoplasmic reticulum | 2.3.1.7 | CRAT | -
MAR02817 | L-carnitine [cytosol] + stearoylcarnitine [endoplasmic reticulum] ⇌ L-carnitine [endoplasmic reticulum] + stearoylcarnitine [cytosol] | several | - | SLC22A5 | -
MAR02819 | CoA + stearoylcarnitine ⇌ L-carnitine + stearoyl-CoA | endoplasmic reticulum | 2.3.1.7 | CRAT | -
MAR02821 | L-carnitine [cytosol] + octadecenoylcarnitine(5) [endoplasmic reticulum] ⇌ L-carnitine [endoplasmic reticulum] + octadecenoylcarnitine(5) [cytosol] | several | - | SLC22A5 | -
MAR02822 | (13Z)-octadecenoyl-CoA + L-carnitine ⇌ CoA + octadecenoylcarnitine(5) | endoplasmic reticulum | 2.3.1.7 | CRAT | -
MAR02823 | L-carnitine [cytosol] + octadecenoylcarnitine(7) [endoplasmic reticulum] ⇌ L-carnitine [endoplasmic reticulum] + octadecenoylcarnitine(7) [cytosol] | several | - | SLC22A5 | -
MAR02824 | CoA + octadecenoylcarnitine(7) ⇌ cis-vaccenoyl-CoA + L-carnitine | endoplasmic reticulum | 2.3.1.7 | CRAT | -
MAR02825 | L-carnitine [endoplasmic reticulum] + L-oleoylcarnitine [cytosol] → L-carnitine [cytosol] + L-oleoylcarnitine [endoplasmic reticulum] | several | - | SLC22A5 | 14598172, 18406340, 6361812, 8132483, 1735445, 1988962, 2351134, 2355017, 7892212
MAR02778 | L-carnitine [cytosol] + O-acetylcarnitine [endoplasmic reticulum] → L-carnitine [endoplasmic reticulum] + O-acetylcarnitine [cytosol] | several | - | SLC22A5 | 14598172, 18406340, 6361812, 8132483, 1735445, 1988962, 2351134, 2355017, 7892212 Closed in the default model.
MAR02827 | CoA + L-oleoylcarnitine ⇌ L-carnitine + oleoyl-CoA | endoplasmic reticulum | 2.3.1.7 | CRAT | 1735445, 1988962, 2355017, 6361812, 7892212
MAR02829 | (9E)-octadecenoylcarnitine [cytosol] + L-carnitine [endoplasmic reticulum] → (9E)-octadecenoylcarnitine [endoplasmic reticulum] + L-carnitine [cytosol] | several | - | SLC22A5 | -
MAR02830 | (9E)-octadecenoylcarnitine + CoA → (9E)-octadecenoyl-CoA + L-carnitine | endoplasmic reticulum | 2.3.1.7 | CRAT | -
MAR02831 | L-carnitine [cytosol] + octadecenoylcarnitine(11) [endoplasmic reticulum] ⇌ L-carnitine [endoplasmic reticulum] + octadecenoylcarnitine(11) [cytosol] | several | - | SLC22A5 | -
MAR02832 | (7Z)-octadecenoyl-CoA + L-carnitine ⇌ CoA + octadecenoylcarnitine(11) | endoplasmic reticulum | 2.3.1.7 | CRAT | -
MAR02833 | (6Z,9Z)-octadecadienoylcarnitine [cytosol] + L-carnitine [endoplasmic reticulum] → (6Z,9Z)-octadecadienoylcarnitine [endoplasmic reticulum] + L-carnitine [cytosol] | several | - | SLC22A5 | -
MAR02834 | (6Z,9Z)-octadecadienoylcarnitine + CoA → (6Z,9Z)-octadecadienoyl-CoA + L-carnitine | endoplasmic reticulum | 2.3.1.7 | CRAT | -
MAR02835 | L-carnitine [cytosol] + nonadecanoylcarnitine [endoplasmic reticulum] ⇌ L-carnitine [endoplasmic reticulum] + nonadecanoylcarnitine [cytosol] | several | - | SLC22A5 | -
MAR02836 | CoA + nonadecanoylcarnitine ⇌ L-carnitine + nonadecanoyl-CoA | endoplasmic reticulum | 2.3.1.7 | CRAT | -
MAR02837 | eicosanoylcarnitine [endoplasmic reticulum] + L-carnitine [cytosol] ⇌ eicosanoylcarnitine [cytosol] + L-carnitine [endoplasmic reticulum] | several | - | SLC22A5 | -
MAR02838 | CoA + eicosanoylcarnitine ⇌ eicosanoyl-CoA + L-carnitine | endoplasmic reticulum | 2.3.1.7 | CRAT | -
MAR02839 | eicosenoylcarnitine(9) [endoplasmic reticulum] + L-carnitine [cytosol] ⇌ eicosenoylcarnitine(9) [cytosol] + L-carnitine [endoplasmic reticulum] | several | - | SLC22A5 | -
MAR02840 | (11Z)-eicosenoyl-CoA + L-carnitine ⇌ CoA + eicosenoylcarnitine(9) | endoplasmic reticulum | 2.3.1.7 | CRAT | -
MAR02841 | eicosenoylcarnitine(11) [endoplasmic reticulum] + L-carnitine [cytosol] ⇌ eicosenoylcarnitine(11) [cytosol] + L-carnitine [endoplasmic reticulum] | several | - | SLC22A5 | -
MAR02842 | 9-eicosenoyl-CoA + L-carnitine ⇌ CoA + eicosenoylcarnitine(11) | endoplasmic reticulum | 2.3.1.7 | CRAT | -
MAR02843 | eicosenoylcarnitine(7) [endoplasmic reticulum] + L-carnitine [cytosol] ⇌ eicosenoylcarnitine(7) [cytosol] + L-carnitine [endoplasmic reticulum] | several | - | SLC22A5 | -
MAR02844 | (13Z)-eicosenoyl-CoA + L-carnitine ⇌ CoA + eicosenoylcarnitine(7) | endoplasmic reticulum | 2.3.1.7 | CRAT | -
MAR02845 | (8Z,11Z)-eicosadienoylcarnitine [cytosol] + L-carnitine [endoplasmic reticulum] ⇌ (8Z,11Z)-eicosadienoylcarnitine [endoplasmic reticulum] + L-carnitine [cytosol] | several | - | SLC22A5 | -
MAR02846 | (8Z,11Z)-eicosadienoyl-CoA + L-carnitine ⇌ (8Z,11Z)-eicosadienoylcarnitine + CoA | endoplasmic reticulum | 2.3.1.7 | CRAT | -
MAR02847 | (5Z,8Z,11Z)-eicosatrienoylcarnitine [cytosol] + L-carnitine [endoplasmic reticulum] ⇌ (5Z,8Z,11Z)-eicosatrienoylcarnitine [endoplasmic reticulum] + L-carnitine [cytosol] | several | - | SLC22A5 | -
MAR02848 | (5Z,8Z,11Z)-eicosatrienoyl-CoA + L-carnitine ⇌ (5Z,8Z,11Z)-eicosatrienoylcarnitine + CoA | endoplasmic reticulum | 2.3.1.7 | CRAT | -
MAR02849 | heneicosanoylcarnitine [endoplasmic reticulum] + L-carnitine [cytosol] ⇌ heneicosanoylcarnitine [cytosol] + L-carnitine [endoplasmic reticulum] | several | - | SLC22A5 | -
MAR02850 | CoA + heneicosanoylcarnitine ⇌ heneicosanoyl-CoA + L-carnitine | endoplasmic reticulum | 2.3.1.7 | CRAT | -
MAR02853 | docosenoylcarnitine [endoplasmic reticulum] + L-carnitine [cytosol] ⇌ docosenoylcarnitine [cytosol] + L-carnitine [endoplasmic reticulum] | several | - | SLC22A5 | -
MAR02854 | (13Z)-docosenoyl-CoA + L-carnitine ⇌ CoA + docosenoylcarnitine | endoplasmic reticulum | 2.3.1.7 | CRAT | -
MAR02855 | docosenoylcarnitine(11) [endoplasmic reticulum] + L-carnitine [cytosol] ⇌ docosenoylcarnitine(11) [cytosol] + L-carnitine [endoplasmic reticulum] | several | - | SLC22A5 | -
MAR02856 | (11Z)-docosenoyl-CoA + L-carnitine ⇌ CoA + docosenoylcarnitine(11) | endoplasmic reticulum | 2.3.1.7 | CRAT | -
MAR02857 | L-carnitine [cytosol] + octadecatrienoylcarnitine [endoplasmic reticulum] ⇌ L-carnitine [endoplasmic reticulum] + octadecatrienoylcarnitine [cytosol] | several | - | SLC22A5 | -
MAR02859 | CoA + octadecatrienoylcarnitine ⇌ L-carnitine + linolenoyl-CoA | endoplasmic reticulum | 2.3.1.7 | CRAT | -
MAR02861 | (6Z,9Z,12Z,15Z)-octadecatetraenoylcarnitine [cytosol] + L-carnitine [endoplasmic reticulum] ⇌ (6Z,9Z,12Z,15Z)-octadecatetraenoylcarnitine [endoplasmic reticulum] + L-carnitine [cytosol] | several | - | SLC22A5 | -
MAR02862 | (6Z,9Z,12Z,15Z)-octadecatetraenoyl-CoA + L-carnitine ⇌ (6Z,9Z,12Z,15Z)-octadecatetraenoylcarnitine + CoA | endoplasmic reticulum | 2.3.1.7 | CRAT | -
MAR02851 | docosanoylcarnitine [endoplasmic reticulum] + L-carnitine [cytosol] → docosanoylcarnitine [cytosol] + L-carnitine [endoplasmic reticulum] | several | - | SLC22A5 | - Closed in the default model.
MAR02863 | (8Z,11Z,14Z,17Z)-eicosatetraenoylcarnitine [cytosol] + L-carnitine [endoplasmic reticulum] ⇌ (8Z,11Z,14Z,17Z)-eicosatetraenoylcarnitine [endoplasmic reticulum] + L-carnitine [cytosol] | several | - | SLC22A5 | -
MAR02864 | (8Z,11Z,14Z,17Z)-eicosatetraenoyl-CoA + L-carnitine ⇌ (8Z,11Z,14Z,17Z)-eicosatetraenoylcarnitine + CoA | endoplasmic reticulum | 2.3.1.7 | CRAT | -
MAR02865 | (5Z,8Z,11Z,14Z,17Z)-eicosapentaenoylcarnitine [cytosol] + L-carnitine [endoplasmic reticulum] ⇌ (5Z,8Z,11Z,14Z,17Z)-eicosapentaenoylcarnitine [endoplasmic reticulum] + L-carnitine [cytosol] | several | - | SLC22A5 | -
MAR02866 | (5Z,8Z,11Z,14Z,17Z)-eicosapentaenoyl-CoA + L-carnitine ⇌ (5Z,8Z,11Z,14Z,17Z)-eicosapentaenoylcarnitine + CoA | endoplasmic reticulum | 2.3.1.7 | CRAT | -
MAR02867 | (7Z,10Z,13Z,16Z,19Z)-docosapentaenoylcarnitine [cytosol] + L-carnitine [endoplasmic reticulum] ⇌ (7Z,10Z,13Z,16Z,19Z)-docosapentaenoylcarnitine [endoplasmic reticulum] + L-carnitine [cytosol] | several | - | SLC22A5 | -
MAR02868 | (7Z,10Z,13Z,16Z,19Z)-docosapentaenoyl-CoA + L-carnitine ⇌ (7Z,10Z,13Z,16Z,19Z)-docosapentaenoylcarnitine + CoA | endoplasmic reticulum | 2.3.1.7 | CRAT | -
MAR02869 | docosahexaenoylcarnitine [endoplasmic reticulum] + L-carnitine [cytosol] ⇌ docosahexaenoylcarnitine [cytosol] + L-carnitine [endoplasmic reticulum] | several | - | SLC22A5 | -
MAR02870 | (4Z,7Z,10Z,13Z,16Z,19Z)-docosahexaenoyl-CoA + L-carnitine ⇌ CoA + docosahexaenoylcarnitine | endoplasmic reticulum | 2.3.1.7 | CRAT | -
MAR02871 | (11Z,14Z,17Z)-eicosatrienoylcarnitine [cytosol] + L-carnitine [endoplasmic reticulum] ⇌ (11Z,14Z,17Z)-eicosatrienoylcarnitine [endoplasmic reticulum] + L-carnitine [cytosol] | several | - | SLC22A5 | -
MAR02872 | (11Z,14Z,17Z)-eicosatrienoyl-CoA + L-carnitine ⇌ (11Z,14Z,17Z)-eicosatrienoylcarnitine + CoA | endoplasmic reticulum | 2.3.1.7 | CRAT | -
MAR02873 | 13,16,19-docosatrienoylcarnitine [cytosol] + L-carnitine [endoplasmic reticulum] ⇌ 13,16,19-docosatrienoylcarnitine [endoplasmic reticulum] + L-carnitine [cytosol] | several | - | SLC22A5 | -
MAR02874 | 13,16,19-docosatrienoyl-CoA + L-carnitine ⇌ 13,16,19-docosatrienoylcarnitine + CoA | endoplasmic reticulum | 2.3.1.7 | CRAT | -
MAR02875 | 10,13,16,19-docosatetraenoylcarnitine [cytosol] + L-carnitine [endoplasmic reticulum] ⇌ 10,13,16,19-docosatetraenoylcarnitine [endoplasmic reticulum] + L-carnitine [cytosol] | several | - | SLC22A5 | -
MAR02876 | 10,13,16,19-docosatetraenoyl-CoA + L-carnitine ⇌ 10,13,16,19-docosatetraenoylcarnitine + CoA | endoplasmic reticulum | 2.3.1.7 | CRAT | -
MAR02878 | 12,15,18,21-tetracosatetraenoylcarnitine [cytosol] + L-carnitine [endoplasmic reticulum] ⇌ 12,15,18,21-tetracosatetraenoylcarnitine [endoplasmic reticulum] + L-carnitine [cytosol] | several | - | SLC22A5 | -
MAR02879 | 12,15,18,21-tetracosatetraenoyl-CoA + L-carnitine ⇌ 12,15,18,21-tetracosatetraenoylcarnitine + CoA | endoplasmic reticulum | 2.3.1.7 | CRAT | -
MAR02880 | L-carnitine [cytosol] + linoleic-carnitine [endoplasmic reticulum] ⇌ L-carnitine [endoplasmic reticulum] + linoleic-carnitine [cytosol] | several | - | SLC22A5 | -
MAR02882 | CoA + linoleic-carnitine ⇌ L-carnitine + linoleoyl-CoA | endoplasmic reticulum | 2.3.1.7 | CRAT | -
MAR02892 | arachidonyl-carnitine [endoplasmic reticulum] + L-carnitine [cytosol] ⇌ arachidonyl-carnitine [cytosol] + L-carnitine [endoplasmic reticulum] | several | - | SLC22A5 | -
MAR02894 | arachidonyl-carnitine + CoA ⇌ arachidonyl-CoA + L-carnitine | endoplasmic reticulum | 2.3.1.7 | CRAT | -
MAR02896 | L-carnitine [cytosol] + ocosatetraenoylcarnitine [endoplasmic reticulum] ⇌ L-carnitine [endoplasmic reticulum] + ocosatetraenoylcarnitine [cytosol] | several | - | SLC22A5 | -
MAR02897 | (7Z,10Z,13Z,16Z)-docosatetraenoyl-CoA + L-carnitine ⇌ CoA + ocosatetraenoylcarnitine | endoplasmic reticulum | 2.3.1.7 | CRAT | -
MAR02898 | (4Z,7Z,10Z,13Z,16Z)-docosapentaenoylcarnitine [cytosol] + L-carnitine [endoplasmic reticulum] ⇌ (4Z,7Z,10Z,13Z,16Z)-docosapentaenoylcarnitine [endoplasmic reticulum] + L-carnitine [cytosol] | several | - | SLC22A5 | -
MAR02899 | (4Z,7Z,10Z,13Z,16Z)-docosapentaenoyl-CoA + L-carnitine ⇌ (4Z,7Z,10Z,13Z,16Z)-docosapentaenoylcarnitine + CoA | endoplasmic reticulum | 2.3.1.7 | CRAT | -
MAR02884 | gamma-linolenoylcarnitine [endoplasmic reticulum] + L-carnitine [cytosol] → gamma-linolenoylcarnitine [cytosol] + L-carnitine [endoplasmic reticulum] | several | - | SLC22A5 | - Closed in the default model.
MAR02900 | eicosadienoylcarnitine [endoplasmic reticulum] + L-carnitine [cytosol] ⇌ eicosadienoylcarnitine [cytosol] + L-carnitine [endoplasmic reticulum] | several | - | SLC22A5 | -
MAR02901 | (11Z,14Z)-eicosadienoyl-CoA + L-carnitine ⇌ CoA + eicosadienoylcarnitine | endoplasmic reticulum | 2.3.1.7 | CRAT | -
MAR02902 | (13Z,16Z)-docosadienoylcarnitine [cytosol] + L-carnitine [endoplasmic reticulum] ⇌ (13Z,16Z)-docosadienoylcarnitine [endoplasmic reticulum] + L-carnitine [cytosol] | several | - | SLC22A5 | -
MAR02903 | (13Z,16Z)-docosadienoyl-CoA + L-carnitine ⇌ (13Z,16Z)-docosadienoylcarnitine + CoA + H+ | endoplasmic reticulum | 2.3.1.7 | CRAT | -
MAR02888 | eicosatrienoylcarnitine [endoplasmic reticulum] + L-carnitine [cytosol] → eicosatrienoylcarnitine [cytosol] + L-carnitine [endoplasmic reticulum] | several | - | SLC22A5 | - Closed in the default model.
MAR02904 | 10,13,16-docosatrienoylcarnitine [cytosol] + L-carnitine [endoplasmic reticulum] ⇌ 10,13,16-docosatrienoylcarnitine [endoplasmic reticulum] + L-carnitine [cytosol] | several | - | SLC22A5 | -
MAR02905 | 10,13,16-docosatrienoyl-CoA + L-carnitine ⇌ 10,13,16-docosatrienoylcarnitine + CoA | endoplasmic reticulum | 2.3.1.7 | CRAT | -
MAR02906 | CoA + tricosanoylcarnitine ⇌ L-carnitine + tricosanoyl-CoA | cytosol | 2.3.1.21 | CPT1A or CPT1C or CPT1B | -
MAR02907 | L-carnitine [cytosol] + tricosanoylcarnitine [endoplasmic reticulum] ⇌ L-carnitine [endoplasmic reticulum] + tricosanoylcarnitine [cytosol] | several | - | SLC22A5 | -
MAR02908 | CoA + tricosanoylcarnitine ⇌ L-carnitine + tricosanoyl-CoA | endoplasmic reticulum | 2.3.1.7 | CRAT | -
MAR02910 | L-carnitine [cytosol] + tetracosanoylcarnitine [endoplasmic reticulum] ⇌ L-carnitine [endoplasmic reticulum] + tetracosanoylcarnitine [cytosol] | several | - | SLC22A5 | -
MAR02911 | CoA + tetracosanoylcarnitine ⇌ L-carnitine + tetracosanoyl-CoA | endoplasmic reticulum | 2.3.1.7 | CRAT | -
MAR02913 | (15Z)-tetracosenoylcarnitine [cytosol] + L-carnitine [endoplasmic reticulum] ⇌ (15Z)-tetracosenoylcarnitine [endoplasmic reticulum] + L-carnitine [cytosol] | several | - | SLC22A5 | -
MAR02914 | (15Z)-tetracosenoyl-CoA + L-carnitine ⇌ (15Z)-tetracosenoylcarnitine + CoA | endoplasmic reticulum | 2.3.1.7 | CRAT | -
MAR02909 | CoA + tetracosanoylcarnitine ⇌ L-carnitine + tetracosanoyl-CoA | cytosol | 2.3.1.21 | CPT1A or CPT1C or CPT1B | -
MAR02912 | (15Z)-tetracosenoyl-CoA + L-carnitine ⇌ (15Z)-tetracosenoylcarnitine + CoA | cytosol | 2.3.1.21 | CPT1A or CPT1C or CPT1B | -
MAR02915 | CoA + hexacosanoylcarnitine ⇌ hexacosanoyl-CoA + L-carnitine | cytosol | 2.3.1.21 | CPT1A or CPT1C or CPT1B | -
MAR02916 | hexacosanoylcarnitine [endoplasmic reticulum] + L-carnitine [cytosol] ⇌ hexacosanoylcarnitine [cytosol] + L-carnitine [endoplasmic reticulum] | several | - | SLC22A5 | -
MAR02917 | CoA + hexacosanoylcarnitine ⇌ hexacosanoyl-CoA + L-carnitine | endoplasmic reticulum | 2.3.1.7 | CRAT | -
MAR02919 | hexacosenoylcarnitine [endoplasmic reticulum] + L-carnitine [cytosol] ⇌ hexacosenoylcarnitine [cytosol] + L-carnitine [endoplasmic reticulum] | several | - | SLC22A5 | -
MAR02918 | CoA + hexacosenoylcarnitine ⇌ hexacosenoyl-CoA + L-carnitine | cytosol | 2.3.1.21 | CPT1A or CPT1C or CPT1B | -
MAR02921 | (9Z,12Z,15Z,18Z,21Z)-tetracosapentaenoyl-CoA + L-carnitine ⇌ (9Z,12Z,15Z,18Z,21Z)-tetracosapentaenoylcarnitine + CoA | cytosol | 2.3.1.21 | CPT1A or CPT1C or CPT1B | -
MAR02922 | (9Z,12Z,15Z,18Z,21Z)-tetracosapentaenoylcarnitine [cytosol] + L-carnitine [endoplasmic reticulum] ⇌ (9Z,12Z,15Z,18Z,21Z)-tetracosapentaenoylcarnitine [endoplasmic reticulum] + L-carnitine [cytosol] | several | - | SLC22A5 | -
MAR02923 | (9Z,12Z,15Z,18Z,21Z)-tetracosapentaenoyl-CoA + L-carnitine ⇌ (9Z,12Z,15Z,18Z,21Z)-tetracosapentaenoylcarnitine + CoA | endoplasmic reticulum | 2.3.1.7 | CRAT | -
MAR02924 | (9Z,12Z,15Z,18Z)-tetracosatetraenoyl-CoA + L-carnitine ⇌ (9Z,12Z,15Z,18Z)-tetracosatetraenoylcarnitine + CoA | cytosol | 2.3.1.21 | CPT1A or CPT1C or CPT1B | -
MAR02925 | (9Z,12Z,15Z,18Z)-tetracosatetraenoylcarnitine [cytosol] + L-carnitine [endoplasmic reticulum] ⇌ (9Z,12Z,15Z,18Z)-tetracosatetraenoylcarnitine [endoplasmic reticulum] + L-carnitine [cytosol] | several | - | SLC22A5 | -
MAR02926 | (9Z,12Z,15Z,18Z)-tetracosatetraenoyl-CoA + L-carnitine ⇌ (9Z,12Z,15Z,18Z)-tetracosatetraenoylcarnitine + CoA | endoplasmic reticulum | 2.3.1.7 | CRAT | -
MAR02927 | (6Z,9Z,12Z,15Z,18Z)-tetracosapentaenoyl-CoA + L-carnitine ⇌ (6Z,9Z,12Z,15Z,18Z)-tetracosapentaenoylcarnitine + CoA | cytosol | 2.3.1.21 | CPT1A or CPT1C or CPT1B | -
MAR02928 | (6Z,9Z,12Z,15Z,18Z)-tetracosapentaenoylcarnitine [cytosol] + L-carnitine [endoplasmic reticulum] ⇌ (6Z,9Z,12Z,15Z,18Z)-tetracosapentaenoylcarnitine [endoplasmic reticulum] + L-carnitine [cytosol] | several | - | SLC22A5 | -
MAR02929 | (6Z,9Z,12Z,15Z,18Z)-tetracosapentaenoyl-CoA + L-carnitine ⇌ (6Z,9Z,12Z,15Z,18Z)-tetracosapentaenoylcarnitine + CoA | endoplasmic reticulum | 2.3.1.7 | CRAT | -
MAR02930 | (6Z,9Z,12Z,15Z,18Z,21Z)-tetracosahexaenoyl-CoA + L-carnitine ⇌ (6Z,9Z,12Z,15Z,18Z,21Z)-tetracosahexaenoylcarnitine + CoA | cytosol | 2.3.1.21 | CPT1A or CPT1C or CPT1B | -
MAR02931 | (6Z,9Z,12Z,15Z,18Z,21Z)-tetracosahexaenoylcarnitine [cytosol] + L-carnitine [endoplasmic reticulum] ⇌ (6Z,9Z,12Z,15Z,18Z,21Z)-tetracosahexaenoylcarnitine [endoplasmic reticulum] + L-carnitine [cytosol] | several | - | SLC22A5 | -
MAR02932 | (6Z,9Z,12Z,15Z,18Z,21Z)-tetracosahexaenoyl-CoA + L-carnitine ⇌ (6Z,9Z,12Z,15Z,18Z,21Z)-tetracosahexaenoylcarnitine + CoA | endoplasmic reticulum | 2.3.1.7 | CRAT | -
MAR02920 | CoA + hexacosenoylcarnitine ⇌ hexacosenoyl-CoA + L-carnitine | endoplasmic reticulum | 2.3.1.7 | CRAT | -
MAR02852 | CoA + docosanoylcarnitine → docosanoyl-CoA + L-carnitine | endoplasmic reticulum | 2.3.1.7 | CRAT | - Closed in the default model.
MAR02886 | CoA + gamma-linolenoylcarnitine → gamma-linolenoyl-CoA + L-carnitine | endoplasmic reticulum | 2.3.1.7 | CRAT | - Closed in the default model.
MAR02890 | CoA + eicosatrienoylcarnitine → dihomo-gamma-linolenoyl-CoA + L-carnitine | endoplasmic reticulum | 2.3.1.7 | CRAT | - Closed in the default model.

Genes: SLC22A5, CRAT, SLC25A20, SLC25A29, CPT1A, CPT1C, CPT1B